One subsystem of SRR9220028.asm1 (Gibbons-Lab/2021_microbiome_course_data), a genome-scale metabolic model of an organism or community that the file does not name: 96 reactions and 70 genes.
The model file names no subsystems; reactions are grouped by the subsystem or pathway that their identifiers have in BiGG, VMH, KEGG or MetaCyc, so a group may be only a fragment of its pathway.

1. 4-amino-4-deoxychorismate synthase, EC 2.6.1.85
   Chorismate + L-Glutamine => 4-amino-4-deoxychorismate + L-Glutamate  (cytosol)
   Genes: k141_26_12

2. 4-aminobenzoate synthase, EC 4.1.3.38
   4-amino-4-deoxychorismate => 4-Aminobenzoate + H+ + Pyruvate  (cytosol)
   Genes: k141_8_14

3. 1-deoxy-D-xylulose 5-phosphate synthase, EC 2.2.1.7
   Glyceraldehyde 3-phosphate + H+ + Pyruvate => CO2 + 1-deoxy-D-xylulose 5-phosphate  (cytosol)
   Genes: k141_5_16

4. 1-deoxy-D-xylulose reductoisomerase, EC 1.1.1.267
   1-deoxy-D-xylulose 5-phosphate + H+ + Nicotinamide adenine dinucleotide phosphate - reduced => 2-C-methyl-D-erythritol 4-phosphate + Nicotinamide adenine dinucleotide phosphate  (cytosol)

5. 2-C-methyl-D-erythritol 4-phosphate cytidylyltransferase, EC 2.7.7.60
   2-C-methyl-D-erythritol 4-phosphate + CTP + H+ => 4-(cytidine 5'-diphospho)-2-C-methyl-D-erythritol + Diphosphate  (cytosol)
   Genes: k141_8_23

6. 4-(cytidine 5'-diphospho)-2-C-methyl-D-erythritol kinase, EC 2.7.1.148
   4-(cytidine 5'-diphospho)-2-C-methyl-D-erythritol + ATP => 2-phospho-4-(cytidine 5'-diphospho)-2-C-methyl-D-erythritol + ADP + H+  (cytosol)
   Genes: k141_21_92

7. 2-C-methyl-D-erythritol 2,4-cyclodiphosphate synthase, EC 4.6.1.12
   2-phospho-4-(cytidine 5'-diphospho)-2-C-methyl-D-erythritol => 2-C-methyl-D-erythritol 2,4-cyclodiphosphate + CMP  (cytosol)

8. Thiazole phosphate synthesis
   ATP + L-Cysteine + 1-deoxy-D-xylulose 5-phosphate + L-Tyrosine => 4-Hydroxy-benzyl alcohol + 4-Methyl-5-(2-phosphoethyl)-thiazole + L-Alanine + AMP + CO2 + H2O + H+ + Diphosphate  (cytosol)
   Genes: k141_11_208 or k141_3_11 or k141_40_76

9. Thiamine-phosphate diphosphorylase, EC 2.5.1.3
   2-Methyl-4-amino-5-hydroxymethylpyrimidine diphosphate + 4-Methyl-5-(2-phosphoethyl)-thiazole + H+ => Diphosphate + Thiamin monophosphate  (cytosol)
   Genes: k141_24_6 or k141_24_8

10. Alanine transaminase
   L-Alanine + Pyridoxal 5'-phosphate => Pyridoxamine 5'-phosphate + Pyruvate  (cytosol)
   Genes: k141_11_189

11. Hypothetical enyme, EC 3.1.3.74
   H2O + Pyridoxamine 5'-phosphate => Phosphate + Pyridoxamine  (cytosol)

12. Pyridoxamine kinase, EC 2.7.1.35
   ATP + Pyridoxamine => ADP + H+ + Pyridoxamine 5'-phosphate  (cytosol)
   Genes: k141_24_33

13. Pyridoxamine 5'-phosphate oxidase, EC 1.4.3.5
   H2O + O2 + Pyridoxamine 5'-phosphate => Hydrogen peroxide + Ammonium + Pyridoxal 5'-phosphate  (cytosol)

14. D-alanine transaminase
   D-Alanine + Pyridoxal 5'-phosphate => Pyridoxamine 5'-phosphate + Pyruvate  (cytosol)
   Genes: k141_11_189

15. Pyridoxal 5-phosphate phosphatase, EC 3.1.3.74
   H2O + Pyridoxal 5'-phosphate => Phosphate + Pyridoxal  (cytosol)
   Genes: k141_11_310 or k141_3_117 or k141_5_39

16. Pyridoxal kinase, EC 2.7.1.35
   ATP + Pyridoxal => ADP + H+ + Pyridoxal 5'-phosphate  (cytosol)
   Genes: k141_24_33

17. Pyridoxal 5-phosphate synthase, EC 4.3.3.6
   Glyceraldehyde 3-phosphate + L-Glutamine + D-Ribulose 5-phosphate <=> L-Glutamate + 3 H2O + H+ + Phosphate + Pyridoxal 5'-phosphate  (cytosol)

18. Dihydrofolate synthase, EC 6.3.2.12, 6.3.2.17
   ATP + Dihydropteroate + L-Glutamate => ADP + 7,8-Dihydrofolate + H+ + Phosphate  (cytosol)
   Genes: k141_3_15

19. Dihydrofolate reductase, EC 1.5.1.3
   7,8-Dihydrofolate + H+ + Nicotinamide adenine dinucleotide phosphate - reduced <=> Nicotinamide adenine dinucleotide phosphate + 5,6,7,8-Tetrahydrofolate  (cytosol)
   Genes: k141_1_34 or k141_24_105 or k141_24_106 or k141_44_77

20. Glutamyl-tRNA synthetase, EC 6.1.1.17, 6.1.1.24
   ATP + L-Glutamate + TRNA (Glu) => AMP + L-Glutamyl-tRNA(Glu) + Diphosphate  (cytosol)
   Genes: k141_21_71

21. Glutamyl-tRNA reductase, EC 1.2.1.70
   L-Glutamyl-tRNA(Glu) + H+ + Nicotinamide adenine dinucleotide phosphate - reduced => L-Glutamate 1-semialdehyde + Nicotinamide adenine dinucleotide phosphate + TRNA (Glu)  (cytosol)

22. GSEALD
   L-Glutamate 1-semialdehyde + H2O + Nicotinamide adenine dinucleotide phosphate => L-Glutamate + 2 H+ + Nicotinamide adenine dinucleotide phosphate - reduced  (cytosol)

23. Biotin synthase (ala-L producing)
   L-Cysteine + Dethiobiotin <=> L-Alanine + Biotin + 2 H+  (cytosol)
   Genes: k141_40_72

24. Biotin synthase, EC 2.8.1.6
   Dethiobiotin + 2 Sulfur <=> Biotin + Hydrogen sulfide  (cytosol)
   Genes: k141_40_72

25. Aspartate 1-decarboxylase, EC 4.1.1.11, 4.1.1.15
   L-Aspartate + H+ => Beta-Alanine + CO2  (cytosol)
   Genes: k141_43_95

26. Pantothenate synthase, EC 6.3.2.1
   Beta-Alanine + ATP + (R)-Pantoate => AMP + H+ + (R)-Pantothenate + Diphosphate  (cytosol)
   Genes: k141_24_82

27. Pantothenate kinase, EC 2.7.1.33
   ATP + (R)-Pantothenate => D-4'-Phosphopantothenate + ADP + H+  (cytosol)
   Genes: k141_39_144

28. Phosphopantothenate-cysteine ligase, EC 6.3.2.5
   D-4'-Phosphopantothenate + CTP + L-Cysteine => N-((R)-4-Phosphopantothenoyl)-L-cysteine + CMP + H+ + Diphosphate  (cytosol)
   Genes: k141_11_328

29. Phosphopantothenoylcysteine decarboxylase, EC 4.1.1.36
   N-((R)-4-Phosphopantothenoyl)-L-cysteine + H+ => CO2 + Pantetheine 4'-phosphate  (cytosol)
   Genes: k141_11_328

30. Pantetheine-phosphate adenylyltransferase, EC 2.7.7.3
   ATP + H+ + Pantetheine 4'-phosphate => Dephospho-CoA + Diphosphate  (cytosol)
   Genes: k141_32_18

31. Dephospho-CoA kinase, EC 2.7.1.24
   ATP + Dephospho-CoA => ADP + Coenzyme A + H+  (cytosol)
   Genes: k141_11_81

32. Biotin synthase, EC 2.8.1.6
   S-Adenosyl-L-methionine + Dethiobiotin + Sulfur => Biotin + 5'-Deoxyadenosine + H+ + L-Methionine  (cytosol)
   Genes: k141_40_72

33. 5'-deoxyadenosine nuclosidase
   5'-Deoxyadenosine + H2O => 5'-deoxyribose + Adenine  (cytosol)
   Genes: k141_40_68

34. 3,4-Dihydroxy-2-butanone-4-phosphate synthase, EC 4.1.99.12
   D-Ribulose 5-phosphate => 3,4-dihydroxy-2-butanone 4-phosphate + Formate  (cytosol)
   Genes: k141_40_121

35. Riboflavin synthase, EC 2.5.1.78, 2.5.1.9
   4-(1-D-Ribitylamino)-5-aminouracil + 3,4-dihydroxy-2-butanone 4-phosphate => 6,7-Dimethyl-8-(1-D-ribityl)lumazine + 2 H2O + Phosphate  (cytosol)
   Genes: k141_40_120 or k141_40_122 or (k141_40_120 and k141_40_122)

36. Riboflavin synthase, EC 2.5.1.9
   2 6,7-Dimethyl-8-(1-D-ribityl)lumazine => 4-(1-D-Ribitylamino)-5-aminouracil + Riboflavin C17H20N4O6  (cytosol)
   Genes: k141_40_120 or k141_40_122 or (k141_40_120 and k141_40_122)

37. Flavin reductase, EC 1.5.1.30, 1.5.1.41
   H+ + Nicotinamide adenine dinucleotide phosphate - reduced + Riboflavin C17H20N4O6 => Nicotinamide adenine dinucleotide phosphate + Reduced riboflavin  (cytosol)
   Genes: k141_38_179

38. Riboflavin kinase, EC 2.7.1.26
   ATP + Riboflavin C17H20N4O6 => ADP + FMN C17H19N4O9P + H+  (cytosol)
   Genes: k141_44_132

39. FMN adenylyltransferase, EC 2.7.7.2
   ATP + FMN C17H19N4O9P + H+ => Flavin adenine dinucleotide oxidized + Diphosphate  (cytosol)
   Genes: k141_44_132

40. FMN reductase, EC 1.5.1.-, 1.5.1.36, 1.5.1.39, 1.5.1.41, 1.5.1.42
   FMN C17H19N4O9P + H+ + Nicotinamide adenine dinucleotide - reduced => Reduced FMN + Nicotinamide adenine dinucleotide  (cytosol)
   Genes: k141_20_73

41. 1-hydroxy-2-methyl-2-(E)-butenyl 4-diphosphate reductase (dmpp), EC 1.17.1.2
   1-hydroxy-2-methyl-2-(E)-butenyl 4-diphosphate + H+ + Nicotinamide adenine dinucleotide - reduced => Dimethylallyl diphosphate + H2O + Nicotinamide adenine dinucleotide  (cytosol)
   Genes: k141_24_83

42. Dimethylallyltranstransferase, EC 2.5.1.1
   Dimethylallyl diphosphate + Isopentenyl diphosphate => Geranyl diphosphate + Diphosphate  (cytosol)
   Genes: k141_21_16 or k141_8_84

43. Geranyltranstransferase, EC 2.5.1.10
   Geranyl diphosphate + Isopentenyl diphosphate => Farnesyl diphosphate + Diphosphate  (cytosol)
   Genes: k141_21_16 or k141_44_117 or k141_8_84

44. Octaprenyl pyrophosphate synthase, EC 2.5.1.90
   Farnesyl diphosphate + 5 Isopentenyl diphosphate => All-trans-Octaprenyl diphosphate + 5 Diphosphate  (cytosol)
   Genes: k141_21_16

45. Undecaprenyl diphosphate synthase, EC 2.5.1.31
   Farnesyl diphosphate + 8 Isopentenyl diphosphate + H+ => 8 Diphosphate + Undecaprenyl diphosphate  (cytosol)
   Genes: k141_44_117 or (k141_21_16 and k141_44_117)

46. Isopentenyl-diphosphate D-isomerase, EC 5.3.3.2
   Isopentenyl diphosphate <=> Dimethylallyl diphosphate  (cytosol)
   Genes: k141_43_57

47. DTBTST
   2 S-Adenosyl-L-methionine + Dethiobiotin + Sulfur => Biotin + 2 5'-Deoxyadenosine + 2 L-Methionine  (cytosol)
   Genes: k141_40_72

48. GDP diphosphokinase, EC 2.7.6.5
   ATP + GDP => AMP + H+ + Guanosine 3',5'-bis(diphosphate)  (cytosol)
   Genes: k141_16_44 or k141_40_10

49. Guanosine-3',5'-bis(diphosphate) 3'-diphosphatase, EC 3.1.7.2
   H2O + Guanosine 3',5'-bis(diphosphate) => GDP + Diphosphate  (cytosol)
   Genes: k141_16_44 or k141_40_10

50. Glutathione oxidoreductase, EC 1.8.1.7
   Oxidized glutathione + H+ + Nicotinamide adenine dinucleotide phosphate - reduced <=> 2 Reduced glutathione + Nicotinamide adenine dinucleotide phosphate  (cytosol)
   Genes: k141_24_158 or k141_6_5

51. Glutathione hydralase (periplasmic), EC 3.4.19.13
   Reduced glutathione + H2O => Cys Gly + L-Glutamate  (periplasm)

52. GTP cyclohydrolase I, EC 3.5.4.16
   GTP + H2O => 2-Amino-4-hydroxy-6-(erythro-1,2,3-trihydroxypropyl)dihydropteridine triphosphate + Formate + H+  (cytosol)

53. Dihydroneopterin triphosphate pyrophosphatase, EC 3.6.1.67
   2-Amino-4-hydroxy-6-(erythro-1,2,3-trihydroxypropyl)dihydropteridine triphosphate + H2O => Dihydroneopterin monophosphate + H+ + Diphosphate  (cytosol)
   Genes: k141_24_80 or k141_38_60 or k141_3_115 or k141_43_30

54. Dihydroneopterin monophosphate dephosphorylase, EC 3.6.1.-
   Dihydroneopterin monophosphate + H2O => Dihydroneopterin + Phosphate  (cytosol)
   Genes: k141_24_80 or k141_38_60 or k141_43_30

55. GTP cyclohydrolase II (25drapp), EC 3.5.4.25
   GTP + 3 H2O => 2,5-Diamino-6-(ribosylamino)-4-(3H)-pyrimidinone 5'-phosphate + Formate + 2 H+ + Diphosphate  (cytosol)
   Genes: k141_40_121

56. Diaminohydroxyphosphoribosylaminopryrimidine deaminase (25drapp), EC 3.5.4.26
   2,5-Diamino-6-(ribosylamino)-4-(3H)-pyrimidinone 5'-phosphate + H2O + H+ => 5-Amino-6-(5'-phosphoribosylamino)uracil + Ammonium  (cytosol)
   Genes: k141_40_119

57. 5-amino-6-(5-phosphoribosylamino)uracil reductase, EC 1.1.1.193
   5-Amino-6-(5'-phosphoribosylamino)uracil + H+ + Nicotinamide adenine dinucleotide phosphate - reduced => 5-Amino-6-(5'-phosphoribitylamino)uracil + Nicotinamide adenine dinucleotide phosphate  (cytosol)
   Genes: k141_40_119

58. Pyrimidine phosphatase, EC 3.1.3.-, 3.1.3.104
   5-Amino-6-(5'-phosphoribitylamino)uracil + H2O => 4-(1-D-Ribitylamino)-5-aminouracil + Phosphate  (cytosol)
   Genes: k141_39_63 or (k141_40_120 and k141_40_122)

59. GTP diphosphokinase, EC 2.7.6.5
   ATP + GTP => AMP + Guanosine 3'-diphosphate 5'-triphosphate + H+  (cytosol)
   Genes: k141_16_44 or k141_40_10

60. Guanosine 3'-diphosphate 5'-triphosphate 3'-diphosphatase, EC 3.1.7.2
   Guanosine 3'-diphosphate 5'-triphosphate + H2O => GTP + Diphosphate  (cytosol)
   Genes: k141_40_10

61. Hydroxyethylthiazole kinase, EC 2.7.1.50
   4-Methyl-5-(2-hydroxyethyl)-thiazole + ATP => 4-Methyl-5-(2-phosphoethyl)-thiazole + ADP + H+  (cytosol)
   Genes: k141_24_6 or k141_24_7

62. Hydroxymethylpyrimidine kinase (ATP), EC 2.7.1.49
   4-Amino-5-hydroxymethyl-2-methylpyrimidine + ATP => 4-Amino-2-methyl-5-phosphomethylpyrimidine + ADP + H+  (cytosol)
   Genes: k141_24_33 or k141_24_8 or k141_26_64

63. Phosphomethylpyrimidine kinase, EC 2.7.4.7
   4-Amino-2-methyl-5-phosphomethylpyrimidine + ATP => 2-Methyl-4-amino-5-hydroxymethylpyrimidine diphosphate + ADP  (cytosol)
   Genes: k141_24_33 or k141_24_8 or k141_26_64 or k141_3_123

64. 2-Methyl-4-amino-5-hydroxymethylpyrimidine diphosphatase
   2-Methyl-4-amino-5-hydroxymethylpyrimidine diphosphate + H2O => 4-Amino-2-methyl-5-phosphomethylpyrimidine + H+ + Phosphate  (cytosol)
   Genes: k141_3_117 or k141_5_39

65. Isochorismate synthase, EC 5.4.4.2
   Chorismate <=> Isochorismate  (cytosol)
   Genes: k141_26_12 or k141_26_13

66. Isochorismatase, EC 3.3.2.1
   H2O + Isochorismate => 2,3-Dihydro-2,3-dihydroxybenzoate + Pyruvate  (cytosol)

67. 2,3-dihydro-2,3-dihydroxybenzoate dehydrogenase, EC 1.3.1.28
   2,3-Dihydro-2,3-dihydroxybenzoate + Nicotinamide adenine dinucleotide <=> 2,3-Dihydroxybenzoate + H+ + Nicotinamide adenine dinucleotide - reduced  (cytosol)
   Genes: k141_1_34

68. 2-succinyl-5-enolpyruvyl-6-hydroxy-3-cyclohexene-1-carboxylate synthase, EC 2.2.1.9
   2-Oxoglutarate + H+ + Isochorismate => 2-succinyl-5-enolpyruvyl-6-hydroxy-3-cyclohexene-1-carboxylate + CO2  (cytosol)
   Genes: k141_26_13

69. 2-succinyl-6-hydroxy-2,4-cyclohexadiene 1-carboxylate synthase, EC 4.2.99.20
   2-succinyl-5-enolpyruvyl-6-hydroxy-3-cyclohexene-1-carboxylate => 2-Succinyl-6-hydroxy-2,4-cyclohexadiene-1-carboxylate + Pyruvate  (cytosol)
   Genes: k141_26_13

70. O-succinylbenzoate-CoA synthase, EC 4.2.1.113
   2-Succinyl-6-hydroxy-2,4-cyclohexadiene-1-carboxylate => H2O + O-Succinylbenzoate  (cytosol)
   Genes: k141_26_15

71. O-succinylbenzoate-CoA ligase, EC 6.2.1.26
   ATP + Coenzyme A + O-Succinylbenzoate => AMP + Diphosphate + O-Succinylbenzoyl-CoA  (cytosol)
   Genes: k141_26_10

72. 1,4-dihydroxy-2-napthoyl-CoA synthase
   H+ + O-Succinylbenzoyl-CoA => 1,4-dihydroxy-2-napthoyl-CoA + H2O  (cytosol)
   Genes: k141_26_8

73. 1,4-dihydroxy-2-napthoyl-CoA thioesterase
   1,4-dihydroxy-2-napthoyl-CoA + H2O => Coenzyme A + 1,4-Dihydroxy-2-naphthoate + H+  (cytosol)

74. Naphthoate synthase, EC 4.1.3.36
   O-Succinylbenzoyl-CoA => Coenzyme A + 1,4-Dihydroxy-2-naphthoate  (cytosol)
   Genes: k141_26_8

75. 2-succinyl-6-hydroxy-2,4-cyclohexadiene 1-carboxylate synthase
   Isochorismate + Succinate semialdehyde-thiamin diphosphate anion => 2-Succinyl-6-hydroxy-2,4-cyclohexadiene-1-carboxylate + Pyruvate + Thiamine diphosphate  (cytosol)
   Genes: k141_26_13

76. 2-oxoglutarate decarboxylase, EC 4.1.1.71
   2-Oxoglutarate + H+ + Thiamine diphosphate => CO2 + Succinate semialdehyde-thiamin diphosphate anion  (cytosol)
   Genes: k141_26_13

77. Thiamin pyrophosphatase, EC 3.6.1.-, 3.6.1.15
   H2O + Thiamine diphosphate => H+ + Phosphate + Thiamin monophosphate  (cytosol)
   Genes: k141_26_173

78. 1-hydroxy-2-methyl-2-(E)-butenyl 4-diphosphate reductase (ipdp), EC 1.17.1.2
   1-hydroxy-2-methyl-2-(E)-butenyl 4-diphosphate + H+ + Nicotinamide adenine dinucleotide - reduced => H2O + Isopentenyl diphosphate + Nicotinamide adenine dinucleotide  (cytosol)
   Genes: k141_24_83

79. Lipoate-ATP adenylate transferase, EC 2.7.7.63, 6.3.1.20
   ATP + Lipoate + H+ => Lipoyl-AMP + Diphosphate  (cytosol)
   Genes: k141_24_113

80. Lipoyl-adenylate protein ligase
   Lipoyl-AMP => AMP + Lipoate (protein bound)  (cytosol)
   Genes: k141_24_113 or k141_8_108

81. L threonine kinase, EC 2.7.1.177
   ATP + L-Threonine => ADP + H+ + L-Threonine O-3-phosphate  (cytosol)
   Genes: k141_21_112

82. 3-methyl-2-oxobutanoate hydroxymethyltransferase, EC 2.1.2.11
   3-Methyl-2-oxobutanoate + H2O + 5,10-Methylenetetrahydrofolate => 2-Dehydropantoate + 5,6,7,8-Tetrahydrofolate  (cytosol)

83. 2-dehydropantoate 2-reductase, EC 1.1.1.169
   2-Dehydropantoate + H+ + Nicotinamide adenine dinucleotide phosphate - reduced => Nicotinamide adenine dinucleotide phosphate + (R)-Pantoate  (cytosol)
   Genes: k141_20_122

84. NAD diphosphatase, EC 3.6.1.22, 3.6.1.9
   H2O + Nicotinamide adenine dinucleotide => AMP + 2 H+ + NMN  (cytosol)
   Genes: k141_11_29

85. Nicotinamide-nucleotide adenylyltransferase, EC 2.7.7.1, 2.7.7.18
   ATP + H+ + NMN => Nicotinamide adenine dinucleotide + Diphosphate  (cytosol)
   Genes: k141_1_48

86. Nicotinamide-nucleotide amidase, EC 3.5.1.42
   H2O + NMN => Ammonium + Nicotinate D-ribonucleotide  (cytosol)
   Genes: k141_21_85

87. NAD kinase, EC 2.7.1.23
   ATP + Nicotinamide adenine dinucleotide => ADP + H+ + Nicotinamide adenine dinucleotide phosphate  (cytosol)
   Genes: k141_16_45

88. NAD nucleosidase, EC 3.2.2.5, 3.2.2.6, 3.5.1.-
   H2O + Nicotinamide adenine dinucleotide => ADPribose + H+ + Nicotinamide  (cytosol)

89. Nicotinamidase, EC 3.5.1.19
   H2O + Nicotinamide => Nicotinate + Ammonium  (cytosol)
   Genes: k141_16_41 or k141_40_69

90. Nicotinic acid mononucleotide pyrophosphorylase, EC 6.3.4.21
   ATP + H2O + Nicotinate + 5-Phospho-alpha-D-ribose 1-diphosphate => ADP + Nicotinate D-ribonucleotide + Phosphate + Diphosphate  (cytosol)
   Genes: k141_11_146

91. NAD synthase (nh3), EC 6.3.1.5, 6.3.5.1
   ATP + Deamino-NAD+ + Ammonium => AMP + H+ + Nicotinamide adenine dinucleotide + Diphosphate  (cytosol)
   Genes: k141_11_147

92. PNCDC, EC 4.1.1.30
   H+ + N-Pantothenoylcysteine => CO2 + Pantetheine  (cytosol)
   Genes: k141_39_144

93. Quinolinate synthase, EC 2.5.1.72
   Dihydroxyacetone phosphate + Iminoaspartate => 2 H2O + Phosphate + Quinolinate  (cytosol)

94. Nicotinate-nucleotide diphosphorylase (carboxylating), EC 2.4.2.19
   2 H+ + 5-Phospho-alpha-D-ribose 1-diphosphate + Quinolinate => CO2 + Nicotinate D-ribonucleotide + Diphosphate  (cytosol)

95. Pyridoxine 5-phosphate phosphatase, EC 3.1.3.74
   H2O + Pyridoxine 5'-phosphate => Phosphate + Pyridoxine  (cytosol)
   Genes: k141_11_310

96. Pyridoxine kinase, EC 2.7.1.35
   ATP + Pyridoxine => ADP + H+ + Pyridoxine 5'-phosphate  (cytosol)
   Genes: k141_24_33

Genes: k141_3_117, k141_5_39, k141_40_68, k141_8_14, k141_26_12, k141_11_189, k141_40_119, k141_43_95, k141_40_72, k141_21_92, k141_40_121, k141_1_34, k141_24_105, k141_24_106, k141_44_77, k141_3_15, k141_26_8, k141_21_16, k141_8_84, k141_24_83, k141_24_80, k141_38_60, k141_43_30, k141_3_115, k141_11_81, k141_20_122, k141_5_16, k141_38_179, k141_44_132, k141_20_73, k141_16_44, k141_40_10, k141_21_71, k141_44_117, k141_24_158, k141_6_5, k141_24_6, k141_24_7, k141_24_33, k141_24_8, k141_26_64, k141_26_13, k141_43_57, k141_24_113, k141_8_108, k141_21_112, k141_8_23, k141_11_29, k141_16_45, k141_11_147, k141_11_146, k141_1_48, k141_21_85, k141_16_41, k141_40_69, k141_24_82, k141_11_310, k141_39_63, k141_40_120, k141_40_122, k141_3_123, k141_39_144, k141_11_328, k141_32_18, k141_26_10, k141_26_15, k141_26_173, k141_11_208, k141_3_11, k141_40_76

Subsystem: Cofactor and Prosthetic Group Biosynthesis